Chagas disease - Leishmania sp. Ghana 2012 LV757
KEGG pathway leis05142
Organism: Leishmania sp. Ghana 2012 LV757 (Eukaryotes > Protists > Euglenozoa > Kinetoplasts)
Genes are placed on KEGG's reference pathway by orthology. The organism may not use every step.
Class: Human Diseases > Infectious disease: parasitic

Trypanosoma cruzi is an intracellular protozoan parasite that causes Chagas disease, also called American trypanosomiasis. The parasite life cycle involves hematophagous reduviid bugs as vectors. Once parasites enter the host body, they invade diverse host cells including cardiomyocytes. Establishment of infection depends on various parasite molecules such as cruzipain, oligopeptidase B, and trans-sialidase that activate Ca2+ signaling. Internalized parasites escape from the parasitophorous vacuole using secreted pore-forming TcTOX molecule and replicate in the cytosol. Multiplied parasites eventually lyse infected host cells and are released in the circulation. During these events, the parasites manipulate host innate immunity and elicit cardiomyocyte hypertrophy. T lymphocyte responses are also disturbed.

Genes
- GH5_05516 (94180887): phosphatidylinositol-4,5-bisphosphate 3-kinase catalytic subunit alpha/beta/delta [K00922; EC 2.7.1.153]
- GH5_07262 (94182519): oligopeptidase B [K01354; EC 3.4.21.83]
- GH5_05979 (94181326): serine/threonine-protein phosphatase 2A regulatory subunit A [K03456]
- GH5_02343 (94177862): mitogen-activated protein kinase 1/3 [K04371; EC 2.7.11.24]
- GH5_02595 (94178103): mitogen-activated protein kinase 1/3 [K04371; EC 2.7.11.24]
- GH5_02854 (94178355): mitogen-activated protein kinase 1/3 [K04371; EC 2.7.11.24]
- GH5_07479 (94182728): mitogen-activated protein kinase 1/3 [K04371; EC 2.7.11.24]
- GH5_04348 (94179787): serine/threonine-protein phosphatase 2A catalytic subunit [K04382; EC 3.1.3.16]
- GH5_01622 (94177202): calreticulin [K08057]
- GH5_01638 (94177216): calreticulin [K08057]
- GH5_01651 (94177228): calreticulin [K08057]
